Tyrosine metabolism in Aeromonas dhakensis 173
Subsystem of AGORA2 Aeromonas dhakensis 173, a genome-scale metabolic model of Aeromonas dhakensis 173, version 2.01. It holds 11 reactions and 35 genes.

reaction | equation | compartment | EC | gene rule | PMID
34DHOXPEGOX: 3, 4-Dihydroxyphenylethyleneglycol:NAD+ Oxidoreductase | 3,4-Dihydroxymandelaldehyde + H+ + NADH ⇌ 3,4-Dihydroxyphenylethyleneglycol + NAD+ | cytosol | 1.1.1.1 | F879_RS0110210 or F879_RS0109980 or WP_017779591.1 or F879_RS0104285 or WP_017779561.1 or WP_026141463.1 | -
L_AROND: Arogenate dehydrogenase (NAD+) | L-Arogenate + NAD+ ⇌ CO2 + NADH + L-tyrosine | cytosol | 1.3.1.43 | 1268076.3.1720_10_23.peg | -
2IMZS: 2-iminoacetate synthase | S-Adenosyl-L-methionine + NADPH + L-tyrosine ⇌ 5-Deoxyadenosine + H+ + Iminoglycine + L-methionine + NADP+ + p-Cresol | cytosol | - | 1268076.3.337.peg | -
TYRTA: Tyrosine Transaminase | 2-Oxoglutarate + L-tyrosine ⇌ 3-(4-hydroxyphenyl)pyruvate + L-glutamate | cytosol | 2.6.1.1, 2.6.1.5, 2.6.1.57, 2.6.1.9 | 1268076.3.1017_21.peg or 1268076.3.1082_20.peg or 1268076.3.3462_21.peg or 1268076.3.661_16_21.peg or 1268076.3.661_16_21.peg or 1268076.3.836_21.peg | -
34HPPOR: 4-Hydroxyphenylpyruvate:Oxygen Oxidoreductase | 3-(4-hydroxyphenyl)pyruvate + O2 → CO2 + homogentisate | cytosol | 1.13.11.27 | (F879_RS0104060 or WP_005302356.1) or (WP_005302356.1 or F879_RS0104060) | -
HGNTOR: Homogentisate:Oxygen 1, 2-Oxidoreductase (Decyclizing) | homogentisate + O2 → 4-maleylacetoacetate + H+ | cytosol | 1.13.11.5 | F879_RS0104065 or WP_017778803.1 | -
MPTI: 3-Maleylpyruvate cis-trans-isomerase | Maleylpyruvate ⇌ 3-Fumarylpyruvate | cytosol | - | WP_017779660.1 | -
PPND: prephenate dehydrogenase | NAD+ + Prephenate → 3-(4-hydroxyphenyl)pyruvate + CO2 + NADH | cytosol | 1.3.1.12 | 1268076.3.1720_10_23.peg | -
PPND2: PrephenateNADP+ oxidoreductase(decarboxylating) | NADP+ + Prephenate → 3-(4-hydroxyphenyl)pyruvate + CO2 + NADPH | cytosol | 1.3.1.13 | F879_RS0108665 | -
PTPT: ATP:[protein]-L-tyrosine O-phosphotransferase (receptor-type) | ATP + H+ + Protein tyrosine ⇌ Protein Tyrosine Phosphate + ADP | cytosol | - | WP_017780325.1 or WP_041202461.1 or WP_017780632.1 or WP_017780090.1 or WP_005299299.1 or WP_017778526.1 or WP_017779307.1 or WP_043147316.1 or WP_005298736.1 or WP_017780827.1 or WP_017779118.1 or WP_017781025.1 or WP_017780330.1 or WP_017780125.1 or WP_017778516.1 | -
r0559i: Aldehyde Oxidase Tyrosine Metabolism irreversible | 2,5-dihydroxybenzoate + Hydrogen peroxide + H+ → Gentisate aldehyde + H2O + O2 | cytosol | - | WP_026141353.1 | -

Genes: 1268076.3.337.peg, F879_RS0110210, F879_RS0109980, WP_017779591.1, F879_RS0104285, WP_017779561.1, WP_026141463.1, F879_RS0104060, WP_005302356.1, F879_RS0104065, WP_017778803.1, 1268076.3.1720_10_23.peg, WP_017779660.1, F879_RS0108665, WP_017780325.1, WP_041202461.1, WP_017780632.1, WP_017780090.1, WP_005299299.1, WP_017778526.1, WP_017779307.1, WP_043147316.1, WP_005298736.1, WP_017780827.1, WP_017779118.1, WP_017781025.1, WP_017780330.1, WP_017780125.1, WP_017778516.1, 1268076.3.1017_21.peg, 1268076.3.1082_20.peg, 1268076.3.3462_21.peg, 1268076.3.661_16_21.peg, 1268076.3.836_21.peg, WP_026141353.1